Ralstonia solanacearum GMI1000 (ModelSEED/ProjectNotebooks): Inositol phosphate metabolism
Organism: Ralstonia pseudosolanacearum GMI1000
5 reactions and 5 genes.
The model file names no subsystems; reactions are grouped by the subsystem or pathway that their identifiers have in BiGG, VMH, KEGG or MetaCyc, so a group may be only a fragment of its pathway.

reaction | equation | compartment | EC | gene rule | PMID
myo-Inositol 1-phosphate phosphahydrolase | Inositol 1-phosphate + H2O => L-Inositol + Phosphate + H+ | cytosol | 3.1.3.25 | peg_1160 | -
myo-Inositol 4-phosphate phosphahydrolase | Inositol 4-phosphate + H2O => L-Inositol + Phosphate + H+ | cytosol | 3.1.3.25 | peg_1160 | -
2,4,6/3,5-Pentahydroxycyclohexanone hydro-lyase | 2-Inosose => H2O + DKDI | cytosol | 4.2.1.44 | peg_1238 or peg_1247 | -
rxn12147 | H2O + DKDI => H+ + 5-Deoxy glucuronic acid | cytosol | 3.7.1.-, 3.7.1.22 | peg_1239 | -
rxn12146 | 5-Deoxy glucuronic acid <=> DKH | cytosol | 5.3.1.- | peg_1237 | -